One subsystem of SRR22360817_bin.7 (ParkinsonLab/Chicken_microbiome), a genome-scale metabolic model of an organism or community that the file does not name: 5 reactions and 1 gene.

1. trans-4-Hydroxy-L-proline:NAD+ 5-oxidoreductase, EC 1.5.1.2
   NAD + trans-4-Hydroxy-L-proline → 2 H+ + NADH + 3-Hydroxy-L-1-pyrroline-5-carboxylate  (cytosol)
   Genes: k141_183734_1586_780

2. trans-4-Hydroxy-L-proline:NADP+ 5-oxidoreductase, EC 1.5.1.2
   NADP + trans-4-Hydroxy-L-proline → 2 H+ + NADPH + 3-Hydroxy-L-1-pyrroline-5-carboxylate  (cytosol)
   Genes: k141_183734_1586_780

3. L-Proline:NAD+ 5-oxidoreductase, EC 1.5.1.2
   2 H+ + NADH + 1-Pyrroline-5-carboxylate → NAD + L-Proline  (cytosol)
   Genes: k141_183734_1586_780

4. proline oxidase, EC 1.5.1.2
   L-Proline + Ubiquinone-8 → H+ + 1-Pyrroline-5-carboxylate + Ubiquinol-8  (cytosol)
   Genes: k141_183734_1586_780

5. L-Proline:NADP+ 5-oxidoreductase, EC 1.5.1.2
   2 H+ + NADPH + 1-Pyrroline-5-carboxylate → NADP + L-Proline  (cytosol)
   Genes: k141_183734_1586_780

Subsystem: PWY-8187